A KEGG organism pathway
Organism: Paenibacillus sp. FSL R5-0912 (Prokaryotes > Bacteria > Bacilli > Paenibacillus)
The steps and any description are KEGG's general ones. This genome's genes are matched to them by orthology.

## Reaction sequence 1
Step 1: beta-D-Glucose 6-phosphate => D-Glucono-1,5-lactone 6-phosphate. beta-D-Glucose 6-phosphate + NADP+ <=> D-Glucono-1,5-lactone 6-phosphate + NADPH + H+ (R02736, EC 1.1.1.363, 1.1.1.49). Catalysed by glucose-6-phosphate 1-dehydrogenase: R50912_19425, R50912_29065. Alternatively: beta-D-Glucose 6-phosphate + NAD+ <=> D-Glucono-1,5-lactone 6-phosphate + NADH + H+ (R10907, EC 1.1.1.363). Catalysed by glucose-6-phosphate 1-dehydrogenase: R50912_19425, R50912_29065.
Step 2: D-Glucono-1,5-lactone 6-phosphate => 6-Phospho-D-gluconate. D-Glucono-1,5-lactone 6-phosphate + H2O <=> 6-Phospho-D-gluconate (R02035, EC 3.1.1.31). Catalysed by 6-phosphogluconolactonase: R50912_02305, R50912_15135.
Step 3: 6-Phospho-D-gluconate => D-Ribulose 5-phosphate. 6-Phospho-D-gluconate + NADP+ <=> D-Ribulose 5-phosphate + CO2 + NADPH + H+ (R01528, EC 1.1.1.44). Catalysed by 6-phosphogluconate dehydrogenase: R50912_14595, R50912_19420. Alternatively: 6-Phospho-D-gluconate + NAD+ <=> D-Ribulose 5-phosphate + CO2 + NADH + H+ (R10221, EC 1.1.1.343). Catalysed by 6-phosphogluconate dehydrogenase: R50912_14595, R50912_19420.
Step 4: D-Ribulose 5-phosphate <=> D-Xylulose 5-phosphate (R01529, EC 5.1.3.1). Catalysed by ribulose-phosphate 3-epimerase: R50912_14910.
Step 5: From the product of step 3: D-Ribulose 5-phosphate <=> D-Ribose 5-phosphate. D-Ribose 5-phosphate <=> D-Ribulose 5-phosphate (R01056, EC 5.3.1.6). Catalysed by ribose 5-phosphate isomerase A: R50912_15200.
Step 6: D-Ribose 5-phosphate + D-Xylulose 5-phosphate <=> Sedoheptulose 7-phosphate + D-Glyceraldehyde 3-phosphate. Sedoheptulose 7-phosphate + D-Glyceraldehyde 3-phosphate <=> D-Ribose 5-phosphate + D-Xylulose 5-phosphate (R01641, EC 2.2.1.1). Catalysed by transketolase: R50912_06450.
Step 7: Sedoheptulose 7-phosphate + D-Glyceraldehyde 3-phosphate <=> D-Erythrose 4-phosphate + D-Fructose 6-phosphate (R08575, EC 2.2.1.2). Catalysed by transaldolase: R50912_15180.
Step 8: D-Erythrose 4-phosphate + D-Xylulose 5-phosphate <=> D-Fructose 6-phosphate + D-Glyceraldehyde 3-phosphate. D-Fructose 6-phosphate + D-Glyceraldehyde 3-phosphate <=> D-Erythrose 4-phosphate + D-Xylulose 5-phosphate (R01067, EC 2.2.1.1). Catalysed by transketolase: R50912_06450.
Step 9: D-Fructose 6-phosphate <=> alpha-D-Glucose 6-phosphate. alpha-D-Glucose 6-phosphate <=> D-Fructose 6-phosphate (R13199, EC 5.3.1.9). Catalysed by glucose-6-phosphate isomerase: R50912_06490.
Step 10: alpha-D-Glucose 6-phosphate <=> beta-D-Glucose 6-phosphate (R02739, EC 5.3.1.9). Catalysed by glucose-6-phosphate isomerase: R50912_06490.

## Reaction sequence 2
Step 1: D-Ribulose 5-phosphate + Formaldehyde <=> D-arabino-Hex-3-ulose 6-phosphate (R05338, EC 4.1.2.43). Catalysed by 3-hexulose-6-phosphate synthase: R50912_32680.
Step 2: D-arabino-Hex-3-ulose 6-phosphate <=> D-Fructose 6-phosphate (R05339, EC 5.3.1.27). Catalysed by 6-phospho-3-hexuloisomerase: R50912_32675.
Step 3: D-Fructose 6-phosphate => D-Fructose 1,6-bisphosphate. ATP + D-Fructose 6-phosphate <=> ADP + D-Fructose 1,6-bisphosphate (R00756, EC 2.7.1.11). Catalysed by 6-phosphofructokinase 1: R50912_12325; 6-phosphofructokinase 2: R50912_09670.
Step 4: D-Fructose 1,6-bisphosphate <=> D-Glyceraldehyde 3-phosphate. D-Fructose 1,6-bisphosphate <=> Glycerone phosphate + D-Glyceraldehyde 3-phosphate (R01068, EC 4.1.2.13). Catalysed by fructose-bisphosphate aldolase, class I: R50912_11385; fructose-bisphosphate aldolase, class II: R50912_00585.

## Further reactions
  2-Dehydro-3-deoxy-6-phospho-D-gluconate <=> D-Glyceraldehyde 3-phosphate + Pyruvate (R05605, EC 4.1.2.14). Catalysed by 2-dehydro-3-deoxyphosphogluconate aldolase / (4S)-4-hydroxy-2-oxoglutarate aldolase: R50912_25990.
  D-Ribose 5-phosphate <=> 5-Phospho-alpha-D-ribose 1-diphosphate. ATP + D-Ribose 5-phosphate <=> AMP + 5-Phospho-alpha-D-ribose 1-diphosphate (R01049, EC 2.7.6.1). Catalysed by ribose-phosphate pyrophosphokinase: R50912_00195, R50912_00795.
  2-Dehydro-3-deoxy-D-gluconate => 2-Dehydro-3-deoxy-6-phospho-D-gluconate. ATP + 2-Dehydro-3-deoxy-D-gluconate <=> ADP + 2-Dehydro-3-deoxy-6-phospho-D-gluconate (R01541, EC 2.7.1.45). Catalysed by 2-dehydro-3-deoxygluconokinase: R50912_09140, R50912_25995, R50912_29975.
  D-Xylulose 5-phosphate => D-Glyceraldehyde 3-phosphate. D-Xylulose 5-phosphate + Orthophosphate <=> Acetyl phosphate + D-Glyceraldehyde 3-phosphate + H2O (R01621, EC 4.1.2.9). Catalysed by xylulose-5-phosphate/fructose-6-phosphate phosphoketolase: R50912_01125.
  D-Fructose 1,6-bisphosphate => D-Fructose 6-phosphate. D-Fructose 1,6-bisphosphate + H2O <=> D-Fructose 6-phosphate + Orthophosphate (R00762, EC 3.1.3.11). Catalysed by fructose-1,6-bisphosphatase II: glpX (R50912_05605).
  alpha-D-Glucose 6-phosphate <=> beta-D-Fructose 6-phosphate (R02740, EC 5.3.1.9). Catalysed by glucose-6-phosphate isomerase: R50912_06490.
  D-Gluconic acid => 6-Phospho-D-gluconate. ATP + D-Gluconic acid <=> ADP + 6-Phospho-D-gluconate (R01737, EC 2.7.1.12). Catalysed by gluconokinase: R50912_00745.
  D-Ribose <=> D-Ribose 5-phosphate. ATP + D-Ribose <=> ADP + D-Ribose 5-phosphate (R01051, EC 2.7.1.15). Catalysed by ribokinase: R50912_04370.
  alpha-D-Ribose 1-phosphate <=> D-Ribose 5-phosphate (R01057, EC 5.4.2.2, 5.4.2.7). Catalysed by phosphoglucomutase: R50912_31655; phosphopentomutase: R50912_22550.
  2-Deoxy-D-ribose 1-phosphate <=> 2-Deoxy-D-ribose 5-phosphate (R02749, EC 5.4.2.7). Catalysed by phosphopentomutase: R50912_22550.
  2-Deoxy-D-ribose 5-phosphate <=> D-Glyceraldehyde 3-phosphate. 2-Deoxy-D-ribose 5-phosphate <=> D-Glyceraldehyde 3-phosphate + Acetaldehyde (R01066, EC 4.1.2.4). Catalysed by deoxyribose-phosphate aldolase: R50912_30040.
  Deoxyribose <=> 2-Deoxy-D-ribose 5-phosphate. 2-Deoxy-D-ribose 5-phosphate + ADP <=> Deoxyribose + ATP (R02750, EC 2.7.1.15). Catalysed by ribokinase: R50912_04370.

This pathway is Pentose phosphate pathway - Paenibacillus sp. FSL R5-0912.
KEGG pathway paeq00030
Class: Metabolism > Carbohydrate metabolism

## Modules complete in this genome
  Glucuronate degradation, glucuronate => pyruvate + glyceraldehyde-3P (M00061)
  Formaldehyde assimilation, ribulose monophosphate pathway (M00345)
  Pentose phosphate pathway (Pentose phosphate cycle) (M00004)
  PRPP biosynthesis, ribose-5P => PRPP (M00005)
  Pentose phosphate pathway, oxidative phase, glucose-6P => ribulose-5P (M00006)
  Pentose phosphate pathway, non-oxidative phase, fructose-6P => ribose-5P (M00007)
  Galacturonate degradation, bacteria, galacturonate => pyruvate + glyceraldehyde-3P (M00631)
  Pentose phosphate pathway, archaea, fructose-6P => ribose-5P (M00580)
